One subsystem of Leifsonia xyli subsp. xyli str. CTCB07 SEED model (ModelSEED/ProjectNotebooks), a genome-scale metabolic model of Leifsonia xyli subsp. xyli str. CTCB07: 10 reactions and 8 genes.

1. 1-Deoxy-D-xylulose-5-phosphate pyruvate-lyase (carboxylating), EC 2.2.1.7
   Pyruvate + H+ + Glyceraldehyde3-phosphate -> CO2 + 1-deoxy-D-xylulose5-phosphate  (cytosol)
   Genes: peg.429

2. 1-Deoxy-D-xylulose-5-phosphate isomeroreductase, EC 1.1.1.267
   NADP + 2-C-methyl-D-erythritol4-phosphate <-> NADPH + H+ + 1-deoxy-D-xylulose5-phosphate  (cytosol)
   Genes: peg.686

3. isopentenyl-diphosphate:NAD(P)+ oxidoreductase, EC 1.17.1.2
   NADPH + H+ + 1-Hydroxy-2-methyl-2-butenyl 4-diphosphate -> H2O + NADP + Isopentenyldiphosphate  (cytosol)
   Genes: peg.1100

4. Isopentenyl-diphosphate delta3-delta2-isomerase, EC 5.3.3.2
   Isopentenyldiphosphate <-> DMAPP  (cytosol)
   Genes: peg.1911

5. di-trans,poly-cis-Decaprenyl-diphosphate:isopentenyl-diphosphate, EC 2.5.1.31
   7 Isopentenyldiphosphate + trans,trans,cis-Geranylgeranyl diphosphate -> 7 PPi + Bactoprenyl diphosphate  (cytosol)
   Genes: peg.1107 or peg.9

6. Farnesyl diphosphate:Isopentenyl diphosphate farnesyl transferase, EC 2.5.1.-
   Isopentenyldiphosphate + Farnesyldiphosphate -> PPi + trans,trans,cis-Geranylgeranyl diphosphate  (cytosol)
   Genes: peg.1107 or peg.9

7. dimethyallyl diphosphate:NADP+ oxidoreductase, EC 1.17.1.2
   NADPH + H+ + 1-Hydroxy-2-methyl-2-butenyl 4-diphosphate -> H2O + NADP + DMAPP  (cytosol)
   Genes: peg.1100

8. CTP: 2-C-Methyl-D-erythritol 4-phosphate cytidylyltransferase, EC 2.7.7.60
   CTP + 2-C-methyl-D-erythritol4-phosphate <-> PPi + 4--cytidine5-diphospho-2-C-methyl-D-erythritol  (cytosol)
   Genes: peg.1007

9. ATP: 4-(Cytidine 5'-diphospho)-2-C-methyl-D-erythritol, EC 2.7.1.148
   ATP + 4--cytidine5-diphospho-2-C-methyl-D-erythritol <-> ADP + 2-phospho-4--cytidine5-diphospho-2-C-methyl-D-erythritol  (cytosol)
   Genes: peg.944

10. 2-Phospho-4-(cytidine 5'-diphospho)-2-C-methyl-D-erythritol, EC 4.6.1.12
   2-phospho-4--cytidine5-diphospho-2-C-methyl-D-erythritol <-> CMP + 2-C-methyl-D-erythritol2-4-cyclodiphosphate  (cytosol)
   Genes: peg.1007

Subsystem: Mevalonate Branch of Isoprenoid Biosynthesis